Th2_Cell_SpecificModel (HelikarLab/COMO): Purine synthesis
Organism: Homo sapiens
15 reactions and 9 genes.

reaction | equation | compartment | EC | gene rule | PMID
ADNK3: Adenosine Kinase | Adenosine + GTP => AMP + GDP + H+ | cytoplasm | - | - | -
ADNK4: Adenosine Kinase | Adenosine + Deoxyguanosine-5'-Triphosphate => AMP + Deoxyguanosine-5'-Diphosphate + H+ | cytoplasm | - | - | -
GLUPRT: Glutamine Phosphoribosyldiphosphate Amidotransferase | L-Glutamine + H2O + 5-Phospho-Alpha-D-Ribose 1-Diphosphate => L-Glutamate + Diphosphate + 5-Phospho-Beta-D-Ribosylamine | cytoplasm | 2.4.2.14 | PPAT | -
PRAGSr: Phosphoribosylglycinamide Synthase | ATP + Glycine + 5-Phospho-Beta-D-Ribosylamine => ADP + N1-(5-Phospho-D-Ribosyl)Glycinamide + H+ + Orthophosphate | cytoplasm | 6.3.4.13 | GART | -
GARFT: Phosphoribosylglycinamide Formyltransferase | 10-Formyltetrahydrofolate + N1-(5-Phospho-D-Ribosyl)Glycinamide <=> N2-Formyl-N1-(5-Phospho-D-Ribosyl)Glycinamide + H+ + 5,6,7,8-Tetrahydrofolate | cytoplasm | 2.1.2.2 | GART | -
PRFGS: Phosphoribosylformylglycinamidine Synthase | ATP + N2-Formyl-N1-(5-Phospho-D-Ribosyl)Glycinamide + L-Glutamine + H2O => ADP + 2-(Formamido)-N1-(5-Phospho-D-Ribosyl)Acetamidine + L-Glutamate + H+ + Orthophosphate | cytoplasm | 6.3.5.3 | PFAS | -
r0666: 2- (Formamido)-N1- (5-Phosphoribosyl)Acetamidine Cyclo-Ligase (ADP-Forming) | ATP + 2-(Formamido)-N1-(5-Phospho-D-Ribosyl)Acetamidine => ADP + 5-Amino-1-(5-Phospho-D-Ribosyl)Imidazole + 2 H+ + Orthophosphate | cytoplasm | 6.3.3.1 | GART | -
AIRCr: Phosphoribosylaminoimidazole Carboxylase | 5-Amino-1-(5-Phospho-D-Ribosyl)Imidazole + CO2 <=> 5-Amino-1-(5-Phospho-D-Ribosyl)Imidazole-4-Carboxylate + H+ | cytoplasm | 4.1.1.21 | PAICS | -
PRASCS: Phosphoribosylaminoimidazolesuccinocarboxamide Synthase | 5-Amino-1-(5-Phospho-D-Ribosyl)Imidazole-4-Carboxylate + L-Aspartate + ATP => (S)-2-[5-Amino-1-(5-Phospho-D-Ribosyl)Imidazole-4-Carboxamido]Succinate + ADP + H+ + Orthophosphate | cytoplasm | 1.3.99.3 | PAICS | -
ADSL2: Adenylosuccinate Lyase | (S)-2-[5-Amino-1-(5-Phospho-D-Ribosyl)Imidazole-4-Carboxamido]Succinate => 5-Amino-1-(5-Phospho-D-Ribosyl)Imidazole-4-Carboxamide + Fumarate | cytoplasm | 4.3.2.2 | ADSL | -
AICART: Phosphoribosylaminoimidazolecarboxamide Formyltransferase | 10-Formyltetrahydrofolate + 5-Amino-1-(5-Phospho-D-Ribosyl)Imidazole-4-Carboxamide <=> 5-Formamido-1-(5-Phospho-D-Ribosyl)Imidazole-4-Carboxamide + 5,6,7,8-Tetrahydrofolate | cytoplasm | 2.1.2.3 | ATIC | -
IMPC: IMP Cyclohydrolase | H2O + Inosine-5'-Monophosphate <=> 5-Formamido-1-(5-Phospho-D-Ribosyl)Imidazole-4-Carboxamide | cytoplasm | 3.5.4.10 | ATIC | -
HMR_4664: Xanthine Phosphoribosyltransferase | 5-Phospho-Alpha-D-Ribose 1-Diphosphate + Xanthine => Diphosphate + Xanthylic Acid | cytoplasm | 2.4.2.22 | - | -
HMR_5301: Uridine Kinase | GTP + Uridine => GDP + H+ + Uridine-5'-Monophosphate | cytoplasm | 2.7.1.48 | UCK1 or UCK2 or UCKL1 | -
INSK: Insosine Kinase | ATP + Inosine => ADP + H+ + Inosine-5'-Monophosphate | cytoplasm | 2.7.1.73 | - | -